Exopolysaccharide biosynthesis - Buchnera aphidicola 5A (Acyrthosiphon pisum)
KEGG pathway bap00543
Organism: Buchnera aphidicola 5A (Acyrthosiphon pisum) (Prokaryotes > Bacteria > Enterobacteria > Buchnera)
Genes are placed on KEGG's reference pathway by orthology. The organism may not use every step.
Class: Metabolism > Glycan biosynthesis and metabolism

## Genes
* cysE (BUAP5A_053): serine O-acetyltransferase [K00640; EC 2.3.1.30]
